# Adenine and Adenosine Salvage III (PW548616)

Organism: Bacteroides eggerthii DSM 20697
Category: Metabolic
Propagated by homology from PW002072

## Summary
Adenosine is first incorporated into the cytosol through either a nupG or a nupC transporter. Once in the cytosol, adenosine is degraded into adenine by reacting with a water and a adenosine nucleosidase, releasing a D-ribofuranose and a adenine. The adenine then reacts with a PRPP through a adenine phosphoribosyltransferase resulting in the release of a pyrophosphate and an AMP . The AMP in turn reacts with a water molecule through a AMP nucleosidase resulting in the release of a D-ribofuranose 5-phosphate and a adenine.